One subsystem of Path2Models BMID000000141670, a genome-scale metabolic model of Neorickettsia risticii (strain Illinois): 35 reactions and 32 genes.
The model assigns no subsystems; reactions are grouped by the KEGG pathway of their KEGG reaction, so a group may be only a fragment of its pathway. Arrows are two-way because the pipeline did not curate directions.

1. ATP:UMP phosphotransferase, EC 2.7.4.14, 2.7.4.22, 2.7.4.25, 2.7.4.4
   UDP + ADP <-> ATP + UMP(2-)  (intracellular)
   Genes: NRI_0905
   KEGG R00158

2. Uridine 5'-monophosphate phosphohydrolase, EC 3.1.3.1, 3.1.3.2, 3.1.3.25, 3.1.3.31, 3.1.3.5, 3.1.4.16
   H2O + UMP(2-) <-> uridine + phosphate  (intracellular)
   Genes: NRI_0358
   KEGG R00963

3. orotidine-5'-phosphate carboxy-lyase (UMP-forming), EC 4.1.1.23
   H(+) + orotidine 5'-phosphate(3-) <-> CO(2) + UMP(2-)  (intracellular)
   Genes: NRI_0760
   KEGG R00965

4. (S)-dihydroorotate:fumarate oxidoreductase, EC 1.3.98.1
   orotate + succinate(2-) <-> (S)-dihydroorotate + fumarate(2-)  (intracellular)
   Genes: NRI_0174
   KEGG R01867

5. (S)-dihydroorotate amidohydrolase, EC 3.5.2.3
   H2O + (S)-dihydroorotate <-> H(+) + N-carbamoyl-L-aspartate(2-)  (intracellular)
   Genes: NRI_0151
   KEGG R01993

6. carbamoyl-phosphate:L-aspartate carbamoyltransferase, EC 2.1.3.2
   H(+) + N-carbamoyl-L-aspartate(2-) + phosphate <-> carbamoyl phosphate(2-) + L-aspartate(1-)  (intracellular)
   Genes: NRI_0483
   KEGG R01397

7. hydrogen-carbonate:L-glutamine amido-ligase (ADP-forming, carbamate-phosphorylating), EC 6.3.5.5
   H2O + 2 ATP + L-glutamine zwitterion + bicarbonate <-> 2 H(+) + carbamoyl phosphate(2-) + 2 ADP + L-glutamate + phosphate  (intracellular)
   Genes: NRI_0213 or NRI_0475
   KEGG R00575

8. UTP:L-glutamine amido-ligase (ADP-forming), EC 6.3.4.2
   2 H(+) + CTP(3-) + ADP + L-glutamate + phosphate <-> UTP (3-) + H2O + ATP + L-glutamine zwitterion  (intracellular)
   Genes: NRI_0843
   KEGG R00573

9. UTP:RNA uridylyltransferase, EC 2.7.7.48, 2.7.7.52, 2.7.7.6
   diphosphate(3-) + A 3'-phosphopolynucleotide <-> UTP (3-) + A 3'-phosphopolynucleotide  (intracellular)
   Genes: NRI_0037 or NRI_0280 or NRI_0653 or NRI_0654 or NRI_0655
   KEGG R00443

10. polyribonucleotide:phosphate uridylyltransferase, EC 2.7.7.8
   UDP + A 3'-phosphopolynucleotide <-> A 3'-phosphopolynucleotide + phosphate  (intracellular)
   Genes: NRI_0056
   KEGG R00438

11. CTP:RNA cytidylyltransferase (DNA-directed), EC 2.7.7.48, 2.7.7.6
   A 3'-phosphopolynucleotide + CTP(3-) <-> diphosphate(3-) + A 3'-phosphopolynucleotide  (intracellular)
   Genes: NRI_0037 or NRI_0280 or NRI_0653 or NRI_0654 or NRI_0655
   KEGG R00442

12. polyribonucleotide:phosphate cytidylyltransferase, EC 2.7.7.8
   CDP + A 3'-phosphopolynucleotide <-> A 3'-phosphopolynucleotide + phosphate  (intracellular)
   Genes: NRI_0056
   KEGG R00440

13. Orotidine-5'-phosphate:diphosphate phospho-alpha-D-ribosyl-transferase, EC 2.4.2.10
   orotate + 5-phosphoribosyl diphosphate <-> diphosphate(3-) + orotidine 5'-phosphate(3-)  (intracellular)
   Genes: NRI_0515
   KEGG R01870

14. Deoxycytidine triphosphate:DNA deoxynucleotidyltransferase (DNA-directed), EC 2.7.7.7
   diphosphate(3-) + DNA <-> dCTP(3-) + DNA  (intracellular)
   Genes: NRI_0163 or NRI_0166 or NRI_0361 or NRI_0445 or NRI_0465 or NRI_0616 or NRI_0651
   KEGG R00377

15. ATP:dCDP phosphotransferase, EC 2.7.4.6
   H(+) + ATP + dCDP <-> dCTP(3-) + ADP  (intracellular)
   Genes: NRI_0534
   KEGG R02326

16. dCTP aminohydrolase, EC 3.5.4.13, 3.5.4.14
   H(+) + H2O + dCTP(3-) <-> NH4(+) + dUTP(3-)  (intracellular)
   Genes: NRI_0923
   KEGG R02325

17. dUTP nucleotidohydrolase, EC 3.6.1.19, 3.6.1.23
   H2O + dUTP(3-) <-> H(+) + diphosphate(3-) + dUMP  (intracellular)
   Genes: NRI_0915
   KEGG R02100

18. 5,10-methylenetetrahydrofolate,NADPH:dUMP C-methyltransferase, EC 2.1.1.148
   H(+) + (6R)-5,10-methylenetetrahydrofolate + dUMP + NADPH <-> dTMP + NADP(+) + (6S)-5,6,7,8-tetrahydrofolate  (intracellular)
   Genes: NRI_0159
   KEGG R06613

19. ATP:dTMP phosphotransferase, EC 2.7.4.12, 2.7.4.9
   dTDP + ADP <-> dTMP + ATP  (intracellular)
   Genes: NRI_0524
   KEGG R02094

20. Thymidylate 5'-phosphohydrolase, EC 3.1.3.35, 3.1.3.5
   H2O + dTMP <-> thymidine + phosphate  (intracellular)
   Genes: NRI_0358
   KEGG R01569

21. NADPH:oxidized-thioredoxin oxidoreductase, EC 1.6.4.5, 1.8.1.9
   H(+) + thioredoxin disulfide + NADPH <-> thioredoxin + NADP(+)  (intracellular)
   Genes: NRI_0532 or NRI_0746
   KEGG R02016

22. 2'-Deoxyuridine 5'-diphosphate:oxidized-thioredoxin 2'-oxidoreductase, EC 1.17.4.1
   thioredoxin + UDP <-> thioredoxin disulfide + H2O + dUDP  (intracellular)
   Genes: NRI_0390 or NRI_0495
   KEGG R02018

23. ATP:dUDP phosphotransferase, EC 2.7.4.6
   H(+) + ATP + dUDP <-> dUTP(3-) + ADP  (intracellular)
   Genes: NRI_0534
   KEGG R02331

24. ATP:dUMP phosphotransferase, EC 2.7.4.14, 2.7.4.22, 2.7.4.25, 2.7.4.4, 2.7.4.9, 2.7.4.-
   dUDP + ADP <-> dUMP + ATP  (intracellular)
   Genes: NRI_0524
   KEGG R02098

25. 2'-Deoxycytidine diphosphate:oxidized-thioredoxin 2'-oxidoreductase, EC 1.17.4.1
   thioredoxin + CDP <-> thioredoxin disulfide + H2O + dCDP  (intracellular)
   Genes: NRI_0390 or NRI_0495
   KEGG R02024

26. deoxythymidine triphosphate:DNA deoxynucleotidyltransferase (DNA-directed), EC 2.7.7.7
   diphosphate(3-) + DNA <-> dTTP(3-) + DNA  (intracellular)
   Genes: NRI_0163 or NRI_0166 or NRI_0361 or NRI_0445 or NRI_0465 or NRI_0616 or NRI_0651
   KEGG R00378

27. ATP:dTDP phosphotransferase, EC 2.7.4.6
   H(+) + dTDP + ATP <-> dTTP(3-) + ADP  (intracellular)
   Genes: NRI_0534
   KEGG R02093

28. CTP aminohydrolase, EC 3.5.4.13
   H(+) + H2O + CTP(3-) <-> UTP (3-) + NH4(+)  (intracellular)
   Genes: NRI_0923
   KEGG R00568

29. UTP:ammonia ligase (ADP-forming), EC 6.3.4.2
   2 H(+) + CTP(3-) + ADP + phosphate <-> UTP (3-) + NH4(+) + ATP  (intracellular)
   Genes: NRI_0843
   KEGG R00571

30. ATP:UDP phosphotransferase, EC 2.7.4.6
   H(+) + UDP + ATP <-> UTP (3-) + ADP  (intracellular)
   Genes: NRI_0534
   KEGG R00156

31. (S)-dihydroorotate:quinone oxidoreductase, EC 1.3.5.2
   orotate + a quinol <-> a quinone + (S)-dihydroorotate  (intracellular)
   Genes: NRI_0174
   KEGG R01868

32. (S)-dihydroorotate:NAD+ oxidoreductase, EC 1.3.1.14, 1.3.3.2, 1.3.99.11
   H(+) + NADH(2-) + orotate <-> (S)-dihydroorotate + NAD(+)  (intracellular)
   Genes: NRI_0174
   KEGG R01869

33. ATP:CDP phosphotransferase, EC 2.7.4.3, 2.7.4.6
   H(+) + CDP + ATP <-> CTP(3-) + ADP  (intracellular)
   Genes: NRI_0534
   KEGG R00570

34. Cytidine-5'-monophosphate phosphohydrolase, EC 3.1.3.1, 3.1.3.2, 3.1.3.5
   H2O + CMP <-> cytidine + phosphate  (intracellular)
   Genes: NRI_0358
   KEGG R00511

35. 2'-Deoxycytidine 5'-monophosphate phosphohydrolase, EC 3.1.3.-, 3.1.3.5
   H2O + dCMP(2-) <-> 2'-deoxycytidine + phosphate  (intracellular)
   Genes: NRI_0358
   KEGG R01664

Genes: NRI_0390, NRI_0495, NRI_0905, NRI_0159, NRI_0213, NRI_0475, NRI_0483, NRI_0151, NRI_0174, NRI_0515, NRI_0056, NRI_0037, NRI_0280, NRI_0653, NRI_0654, NRI_0655, NRI_0534, NRI_0923, NRI_0843, NRI_0358, NRI_0532, NRI_0746, NRI_0163, NRI_0166, NRI_0361, NRI_0445, NRI_0465, NRI_0616, NRI_0651, NRI_0915, NRI_0524, NRI_0760

Subsystem: Pyrimidine metabolism